A KEGG organism pathway
Organism: Lactococcus sp. NH2-7C (Prokaryotes > Bacteria > Bacilli > Lactococcus)
The steps and any description are KEGG's general ones. This genome's genes are matched to them by orthology.
Only part of this genome's gene assignments is listed here.

Reactions
- Hydrogen sulfide => L-Cysteine. O-Acetyl-L-serine + Hydrogen sulfide <=> L-Cysteine + Acetate (R00897, EC 2.5.1.47). Catalysed by cysteine synthase: cysK (QJV49_10110), cysK (QJV49_11600).

Name of this pathway: Sulfur cycle - Lactococcus sp. NH2-7C
KEGG pathway lacn01320
Class: Pathway map

Modules complete in this genome
- Cysteine biosynthesis, serine => cysteine (M00021)
